Cardiolipin Biosynthesis CL(14:0/15:0/16:0/i-18:0) (SMP0199377)

Organism: Homo sapiens
Category: Metabolite Pathway / Metabolic

Summary:
Cardiolipin (CL) is an important component of the inner mitochondrial membrane where it constitutes about 20% of the total lipid composition. It is essential for the optimal function of numerous enzymes that are involved in mitochondrial energy metabolism (Wikipedia). Cardiolipin biosynthesis occurs mainly in the mitochondria, but there also exists an alternative synthesis route for CDP-diacylglycerol that takes place in the endoplasmic reticulum. This second route may supplement this pathway. All membrane-localized enzymes are coloured dark green in the image. First, dihydroxyacetone phosphate (or glycerone phosphate) from glycolysis is used by the cytosolic enzyme glycerol-3-phosphate dehydrogenase [NAD(+)] to synthesize sn-glycerol 3-phosphate. Second, the mitochondrial outer membrane enzyme glycerol-3-phosphate acyltransferase esterifies an acyl-group to the sn-1 position of sn-glycerol 3-phosphate to form 1-acyl-sn-glycerol 3-phosphate (lysophosphatidic acid or LPA). Third, the enzyme 1-acyl-sn-glycerol-3-phosphate acyltransferase converts LPA into phosphatidic acid (PA or 1,2-diacyl-sn-glycerol 3-phosphate) by esterifying an acyl-group to the sn-2 position of the glycerol backbone. PA is then transferred to the inner mitochondrial membrane to continue cardiolipin synthesis. Fourth, magnesium-dependent phosphatidate cytidylyltransferase catalyzes the conversion of PA into CDP-diacylglycerol. Fifth, CDP-diacylglycerol--glycerol-3-phosphate 3-phosphatidyltransferase synthesizes phosphatidylglycerophosphate (PGP). Sixth, phosphatidylglycerophosphatase and protein-tyrosine phosphatase dephosphorylates PGP to form phosphatidylglycerol (PG). Last, cardiolipin synthase catalyzes the synthesis of cardiolipin by transferring a phosphatidyl group from a second CDP-diacylglycerol to PG. It requires a divalent metal cation cofactor.

Reactions among these elements:
1. Dihydroxyacetone phosphate + NADH => Glycerol 3-phosphate + NAD; enzyme: Glycerol-3-phosphate dehydrogenase [NAD(+)], cytoplasmic (GPD1)
2. CDP-DG(14:0/15:0) + Glycerol 3-phosphate => PGP(14:0/15:0) + Cytidine monophosphate; enzyme: CDP-diacylglycerol--glycerol-3-phosphate 3-phosphatidyltransferase, mitochondrial
3. Tetradecanoyl-CoA  + Glycerol 3-phosphate => Coenzyme A + LysoPA(14:0/0:0); enzyme: Glycerol-3-phosphate acyltransferase (GPAM), glycerol-3-phosphate acyltransferase
4. LysoPA(14:0/0:0) + Pentadecanoyl-CoA => Coenzyme A + PA(14:0/15:0); enzyme: 1-Acyl-sn-glycerol-3-phosphate acyltransferase epsilon

Proteins:
Glycerol-3-phosphate dehydrogenase [NAD(+)], cytoplasmic (GPD1, P21695); 1-Acyl-sn-glycerol-3-phosphate acyltransferase epsilon (AGPAT5, Q9NUQ2); Phosphatidate cytidylyltransferase 2 (CDS2, O95674); CDP-diacylglycerol--glycerol-3-phosphate 3-phosphatidyltransferase, mitochondrial (PGS1, Q32NB8); Phosphatidylglycerophosphatase and protein-tyrosine phosphatase 1 (PTPMT1, Q8WUK0); Cardiolipin synthase (CRLS1, Q9UJA2); Glycerol-3-phosphate acyltransferase

Genes in the diagram:
GPAM

Metabolites:
CDP-DG(14:0/15:0); Coenzyme A; Cytidine monophosphate; Cytidine triphosphate; Dihydroxyacetone phosphate; Glycerol 3-phosphate; Hydrogen Ion; LysoPA(14:0/0:0); NAD; NADH; PA(14:0/15:0); Pentadecanoyl-CoA; PG(16:0/16:0); PGP(14:0/15:0); Phosphate; Pyrophosphate; Tetradecanoyl-CoA ; Water

References:
PMID 16678169, PMID 21173190, PMID 22409430, PMID 18238778, PMID 16460752, PMID 24549054, PMID 7772607, PMID 14702039, PMID 17974005